Fatty acid oxidation in Staphylococcus aureus M0529
Subsystem of AGORA2 Staphylococcus aureus M0529, a genome-scale metabolic model of Staphylococcus aureus M0529, version 2.01. It holds 9 reactions and 8 genes.

1. acetyl-CoA C-acyltransferase (butanoyl-CoA) (r) (ACACT2r), EC 2.3.1.16
   Acetyl-CoA + Butanoyl-CoA ⇌ 3-Oxohexanoyl-CoA + CoA  (cytosol)
   Genes: (U5E_RS08745 or U5E_RS10400 or U5E_RS09340) or (U5E_RS10400 or U5E_RS09340)

2. acetyl-CoA C-acyltransferase (hexanoyl-CoA) (r) (ACACT3r), EC 2.3.1.16
   Acetyl-CoA + Hexanoyl-CoA (n-C6:0CoA) ⇌ 3-Oxooctanoyl-CoA + CoA  (cytosol)
   Genes: U5E_RS09340 or U5E_RS10400 or U5E_RS08745

3. acetyl-CoA C-acyltransferase (octanoyl-CoA) (r) (ACACT4r), EC 2.3.1.16
   Acetyl-CoA + Octanoyl-CoA (n-C8:0CoA) ⇌ 3-Oxodecanoyl-CoA + CoA  (cytosol)
   Genes: U5E_RS09340 or U5E_RS10400 or U5E_RS08745

4. acetyl-CoA C-acyltransferase (decanoyl-CoA) (r) (ACACT5r), EC 2.3.1.16
   Acetyl-CoA + Decanoyl-CoA (n-C10:0CoA) ⇌ 3-Oxododecanoyl-CoA + CoA  (cytosol)
   Genes: U5E_RS09340 or U5E_RS10400 or U5E_RS08745

5. acetyl-CoA C-acyltransferase (dodecanoyl-CoA) (r) (ACACT6r), EC 2.3.1.16
   Acetyl-CoA + Dodecanoyl-CoA (n-C12:0CoA) ⇌ 3-Oxotetradecanoyl-CoA + CoA  (cytosol)
   Genes: U5E_RS08745 or U5E_RS09340 or U5E_RS10400

6. acetyl-CoA C-acyltransferase (tetradecanoyl-CoA) (r) (ACACT7r), EC 2.3.1.16
   Acetyl-CoA + Tetradecanoyl-CoA (n-C14:0CoA) ⇌ 3-oxopalmitoyl-CoA(4-) + CoA  (cytosol)
   Genes: U5E_RS10400 or U5E_RS09340 or U5E_RS08745

7. Acetyl Coenzyme A Carboxylase (ACCOAC), EC 6.4.1.2
   Acetyl-CoA + ATP + Bicarbonate → ADP + H+ + Malonyl-CoA + phosphate  (cytosol)
   Genes: U5E_RS15760 or U5E_RS15765

8. Malonyl Coenzyme A-Acp Transacylase (MCOATA), EC 2.3.1.85
   acyl carrier protein + Malonyl-CoA ⇌ CoA + Malonyl-[acyl-carrier protein]  (cytosol)
   Genes: U5E_RS13580

9. Acetyl Coenzyme A Acp Transacylase (ACOATA), EC 2.3.1.38
   acyl carrier protein + Acetyl-CoA ⇌ Acetyl-ACP + CoA  (cytosol)
   Genes: U5E_RS12305 and U5E_RS12300